Valine, leucine and isoleucine biosynthesis in Anaerofilum sp. An201
Subsystem of 1965588.0 (lanl/friendlyNets), a genome-scale metabolic model of Anaerofilum sp. An201. It holds 10 reactions and 8 genes.
The model file names no subsystems; reactions are grouped by the subsystem or pathway that their identifiers have in BiGG, VMH, KEGG or MetaCyc, so a group may be only a fragment of its pathway.

1. acetyl-CoA:3-methyl-2-oxobutanoate C-acetyltransferase (thioester-hydrolysing, carboxymethyl-forming), EC 2.3.3.13, 4.1.3.12
   H2O + Acetyl-CoA + 3-Methyl-2-oxobutanoate => 2-Isopropylmalate + CoA + H+  (cytosol)
   Genes: WP_087290282.1

2. 2-Isopropylmalate hydro-lyase, EC 4.2.1.33
   2-Isopropylmalate <=> H2O + 2-Isopropylmaleate  (cytosol)
   Genes: (WP_087290286.1 and WP_087290284.1) or WP_087290284.1 or WP_087290286.1

3. 3-Isopropylmalate hydro-lyase, EC 4.2.1.33
   3-Isopropylmalate <=> 2-Isopropylmaleate + H2O  (cytosol)
   Genes: (WP_087290286.1 and WP_087290284.1) or WP_087290284.1 or WP_087290286.1

4. (R)-2,3-Dihydroxy-3-methylpentanoate:NADP+ oxidoreductase (isomerizing), EC 1.1.1.86
   2,3-Dihydroxy-3-methylvalerate + NADP <=> (R)-3-Hydroxy-3-methyl-2-oxopentanoate + NADPH + H+  (cytosol)
   Genes: WP_087295318.1

5. 3-Isopropylmalate:NAD+ oxidoreductase, EC 1.1.1.85
   NAD + 3-Isopropylmalate <=> 2-isopropyl-3-oxosuccinate + NADH + H+  (cytosol)
   Genes: WP_087290288.1

6. 2-Oxo-4-methyl-3-carboxypentanoate decarboxylation
   H+ + 2-isopropyl-3-oxosuccinate => CO2 + 4MOP  (cytosol)

7. (R)-2,3-Dihydroxy-3-methylpentanoate hydro-lyase, EC 4.2.1.9
   2,3-Dihydroxy-3-methylvalerate => H2O + 3MOP  (cytosol)
   Genes: WP_087293996.1

8. (2R,3S)-3-methylmalate:NAD+ oxidoreductase, EC 1.1.1.85
   NADH + CO2 + 2-Oxobutyrate <=> D-erythro-3-Methylmalate + NAD  (cytosol)
   Genes: WP_087290288.1

9. (R)-2,3-Dihydroxy-3-methylbutanoate:NADP+ oxidoreductase (isomerizing), EC 1.1.1.86
   NADP + 2,3-Dihydroxy-isovalerate <=> 2-Oxo-3-hydroxyisovalerate + NADPH + H+  (cytosol)
   Genes: WP_087295318.1

10. pyruvate:2-oxobutanoate acetaldehydetransferase (decarboxylating), EC 2.2.1.6
   Pyruvate + H+ + 2-Oxobutyrate => 2-Aceto-2-hydroxybutanoate + CO2  (cytosol)
   Genes: WP_087295316.1 or WP_087295328.1